Pathway: Metabolic pathways - Methanosarcina barkeri 3 (part 2 of 5)
KEGG pathway mbak01100
Organism: Methanosarcina barkeri 3 (Prokaryotes > Archaea > Methanobacteriota > Methanosarcina)
Genes are placed on KEGG's reference pathway by orthology. The organism may not use every step.

[Ornithine biosynthesis, glutamate => ornithine (module M00028, complete in this genome)]
2. N-Acetyl-L-glutamate <=> N-Acetyl-L-glutamate 5-phosphate. ATP + N-Acetyl-L-glutamate <=> ADP + N-Acetyl-L-glutamate 5-phosphate (R02649, EC 2.7.2.8). Catalysed by acetylglutamate kinase: MSBR3_3386.
3. N-Acetyl-L-glutamate 5-phosphate <=> N-Acetyl-L-glutamate 5-semialdehyde. N-Acetyl-L-glutamate 5-semialdehyde + Orthophosphate + NADP+ <=> N-Acetyl-L-glutamate 5-phosphate + NADPH + H+ (R03443, EC 1.2.1.38). Catalysed by N-acetyl-gamma-glutamyl-phosphate reductase: MSBR3_2519.
4. N-Acetyl-L-glutamate 5-semialdehyde <=> N-Acetylornithine. N-Acetylornithine + 2-Oxoglutarate <=> N-Acetyl-L-glutamate 5-semialdehyde + L-Glutamate (R02283, EC 2.6.1.11). Catalysed by acetylornithine/N-succinyldiaminopimelate aminotransferase: MSBR3_0407, MSBR3_2307.
5. N-Acetylornithine <=> L-Ornithine. N-Acetylornithine + L-Glutamate <=> L-Ornithine + N-Acetyl-L-glutamate (R02282, EC 2.3.1.35). Catalysed by glutamate N-acetyltransferase / amino-acid N-acetyltransferase: MSBR3_2517.

[Pyrimidine ribonucleotide biosynthesis, UMP => UDP/UTP,CDP/CTP (module M00052, complete in this genome)]
1. UMP <=> UDP. ATP + UMP <=> ADP + UDP (R00158, EC 2.7.4.22). Catalysed by uridylate kinase: MSBR3_2074.
2. UDP <=> UTP. ATP + UDP <=> ADP + UTP (R00156, EC 2.7.4.6). Catalysed by nucleoside-diphosphate kinase: MSBR3_1256.
3. UTP <=> CTP. ATP + UTP + Ammonia <=> ADP + Orthophosphate + CTP (R00571, EC 6.3.4.2). Catalysed by CTP synthase: MSBR3_0101. Alternatively: ATP + UTP + L-Glutamine + H2O <=> ADP + Orthophosphate + CTP + L-Glutamate (R00573, EC 6.3.4.2). Catalysed by CTP synthase: MSBR3_0101.
4. CTP <=> CDP. ATP + CDP <=> ADP + CTP (R00570, EC 2.7.4.6). Catalysed by nucleoside-diphosphate kinase: MSBR3_1256.

[Citrate cycle, first carbon oxidation, oxaloacetate => 2-oxoglutarate (module M00010, complete in this genome)]
1. Oxaloacetate + Acetyl-CoA <=> Citrate. Citrate + CoA <=> Acetyl-CoA + H2O + Oxaloacetate (R00351, EC 2.3.3.1, 2.3.3.3). Catalysed by citrate synthase: MSBR3_2126; citrate (Re)-synthase: MSBR3_3141.
2. Citrate <=> Isocitrate. Citrate <=> cis-Aconitate + H2O (R01325, EC 4.2.1.3). Catalysed by aconitate hydratase: MSBR3_2127. Then: Isocitrate <=> cis-Aconitate + H2O (R01900, EC 4.2.1.3). Catalysed by aconitate hydratase: MSBR3_2127. Alternatively: Citrate <=> Isocitrate (R01324, EC 4.2.1.3). Catalysed by aconitate hydratase: MSBR3_2127.
3. Isocitrate <=> 2-Oxoglutarate. Isocitrate + NAD+ <=> 2-Oxoglutarate + CO2 + NADH + H+ (R00709, EC 1.1.1.41). Catalysed by isocitrate dehydrogenase (NAD+): MSBR3_3140.

[Molybdenum cofactor biosynthesis, GTP => molybdenum cofactor (module M00880, complete in this genome)]
1. GTP <=> (8S)-3',8-Cyclo-7,8-dihydroguanosine 5'-triphosphate. GTP + S-Adenosyl-L-methionine + Reduced acceptor <=> (8S)-3',8-Cyclo-7,8-dihydroguanosine 5'-triphosphate + 5'-Deoxyadenosine + L-Methionine + Acceptor (R09394, EC 4.1.99.22). Catalysed by GTP 3',8-cyclase: MSBR3_3393.
2. (8S)-3',8-Cyclo-7,8-dihydroguanosine 5'-triphosphate <=> Precursor Z. (8S)-3',8-Cyclo-7,8-dihydroguanosine 5'-triphosphate + H2O <=> Precursor Z + Diphosphate (R11372, EC 4.6.1.17). Catalysed by cyclic pyranopterin monophosphate synthase: MSBR3_2880.
3. Precursor Z <=> Molybdopterin. Precursor Z + 2 Thiocarboxy-[sulfur-carrier protein] <=> Molybdopterin + 2 Sulfur-carrier protein (R09395, EC 2.8.1.12). Catalysed by molybdopterin synthase catalytic subunit: MSBR3_1037.
4. Molybdopterin <=> Adenylated molybdopterin. ATP + Molybdopterin <=> Diphosphate + Adenylated molybdopterin (R09726, EC 2.7.7.75). Catalysed by molybdopterin adenylyltransferase: MSBR3_2243.
5. Adenylated molybdopterin <=> Molybdoenzyme molybdenum cofactor. Adenylated molybdopterin + Molybdate <=> Molybdoenzyme molybdenum cofactor + AMP + H2O (R09735, EC 2.10.1.1). Catalysed by molybdopterin molybdotransferase: MSBR3_3019, MSBR3_3098.

[Thiamine biosynthesis, archaea, AIR (+ NAD+) => TMP/TPP (module M00896, complete in this genome)]
1. Glycine + NAD+ <=> ADP-5-ethyl-4-methylthiazole-2-carboxylate. NAD+ + Glycine + Hydrogen sulfide <=> Nicotinamide + ADP-5-ethyl-4-methylthiazole-2-carboxylate + 3 H2O (R12026, EC 2.4.2.59). Catalysed by sulfide-dependent adenosine diphosphate thiazole synthase: MSBR3_2431.
2. ADP-5-ethyl-4-methylthiazole-2-carboxylate <=> 2-(2-Carboxy-4-methylthiazol-5-yl)ethyl phosphate. Reaction R10711. No gene is listed for this step.
3. New starting compound: Aminoimidazole ribotide <=> 4-Amino-2-methyl-5-(phosphooxymethyl)pyrimidine. Aminoimidazole ribotide + S-Adenosyl-L-methionine <=> 4-Amino-2-methyl-5-(phosphooxymethyl)pyrimidine + 5'-Deoxyadenosine + L-Methionine + Formate + CO (R03472, EC 4.1.99.17). Catalysed by phosphomethylpyrimidine synthase: MSBR3_2394, MSBR3_3118.
4. 4-Amino-2-methyl-5-(phosphooxymethyl)pyrimidine <=> 4-Amino-5-hydroxymethyl-2-methylpyrimidine diphosphate. ATP + 4-Amino-2-methyl-5-(phosphooxymethyl)pyrimidine <=> ADP + 4-Amino-5-hydroxymethyl-2-methylpyrimidine diphosphate (R04509, EC 2.7.4.7). Catalysed by hydroxymethylpyrimidine kinase / phosphomethylpyrimidine kinase / thiamine-phosphate diphosphorylase: MSBR3_1454.
5. 4-Amino-5-hydroxymethyl-2-methylpyrimidine diphosphate + 2-(2-Carboxy-4-methylthiazol-5-yl)ethyl phosphate <=> Thiamin monophosphate. 4-Amino-5-hydroxymethyl-2-methylpyrimidine diphosphate + 2-(2-Carboxy-4-methylthiazol-5-yl)ethyl phosphate <=> Thiamin monophosphate + Diphosphate + CO2 (R10712, EC 2.5.1.3). Catalysed by thiamine-phosphate pyrophosphorylase: MSBR3_0537; hydroxymethylpyrimidine kinase / phosphomethylpyrimidine kinase / thiamine-phosphate diphosphorylase: MSBR3_1454; thiamine-phosphate diphosphorylase: MSBR3_0418.
6. Thiamin monophosphate <=> Thiamin diphosphate. ATP + Thiamin monophosphate <=> ADP + Thiamin diphosphate (R00617, EC 2.7.4.16). Catalysed by thiamine-monophosphate kinase: MSBR3_3428.

[GDP-D-Rha4N biosynthesis, Fru-6P => GDP-D-Rha4N (module M01006, complete in this genome)]
1. D-Fructose 6-phosphate <=> D-Mannose 6-phosphate. D-Mannose 6-phosphate <=> D-Fructose 6-phosphate (R00772, EC 5.3.1.8). Catalysed by mannose-1-phosphate guanylyltransferase / mannose-6-phosphate isomerase: MSBR3_2743.
2. D-Mannose 6-phosphate <=> D-Mannose 1-phosphate (R01818, EC 5.4.2.8). Catalysed by phosphomannomutase / phosphoglucomutase: MSBR3_2120.
3. D-Mannose 1-phosphate <=> GDP-mannose. GTP + D-Mannose 1-phosphate <=> Diphosphate + GDP-mannose (R00885, EC 2.7.7.13). Catalysed by mannose-1-phosphate guanylyltransferase: MSBR3_1656; mannose-1-phosphate guanylyltransferase / mannose-6-phosphate isomerase: MSBR3_2743.
4. GDP-mannose <=> GDP-4-dehydro-6-deoxy-D-mannose. GDP-mannose <=> GDP-4-dehydro-6-deoxy-D-mannose + H2O (R00888, EC 4.2.1.47). Catalysed by GDPmannose 4,6-dehydratase: MSBR3_2745.
5. GDP-4-dehydro-6-deoxy-D-mannose <=> GDP-4-amino-4,6-dideoxy-alpha-D-mannose. GDP-4-amino-4,6-dideoxy-alpha-D-mannose + 2-Oxoglutarate <=> GDP-4-dehydro-6-deoxy-D-mannose + L-Glutamate (R10460, EC 2.6.1.102). Catalysed by perosamine synthetase: MSBR3_1612.

[GABA (gamma-Aminobutyrate) shunt (module M00027, complete in this genome)]
1. L-Glutamate <=> 4-Aminobutanoate. L-Glutamate <=> 4-Aminobutanoate + CO2 (R00261, EC 4.1.1.15). Catalysed by glutamate decarboxylase: MSBR3_0992.
2. 4-Aminobutanoate <=> Succinate semialdehyde. 4-Aminobutanoate + 2-Oxoglutarate <=> Succinate semialdehyde + L-Glutamate (R01648, EC 2.6.1.19). Catalysed by 4-aminobutyrate aminotransferase: MSBR3_1117.
3. Succinate semialdehyde <=> Succinate. Succinate semialdehyde + NAD+ + H2O <=> Succinate + NADH + H+ (R00713, EC 1.2.1.16). Catalysed by succinate-semialdehyde dehydrogenase / glutarate-semialdehyde dehydrogenase: MSBR3_0284. Alternatively: Succinate semialdehyde + NADP+ + H2O <=> Succinate + NADPH + H+ (R00714, EC 1.2.1.16, 1.2.1.79). Catalysed by succinate-semialdehyde dehydrogenase / glutarate-semialdehyde dehydrogenase: MSBR3_0284.

[Adenine ribonucleotide biosynthesis, IMP => ADP,ATP (module M00049, complete in this genome)]
1. IMP <=> N6-(1,2-Dicarboxyethyl)-AMP. GTP + IMP + L-Aspartate <=> GDP + Orthophosphate + N6-(1,2-Dicarboxyethyl)-AMP (R01135, EC 6.3.4.4). Catalysed by adenylosuccinate synthase: MSBR3_2918.
2. N6-(1,2-Dicarboxyethyl)-AMP <=> AMP. N6-(1,2-Dicarboxyethyl)-AMP <=> Fumarate + AMP (R01083, EC 4.3.2.2). Catalysed by adenylosuccinate lyase: MSBR3_3197.
3. AMP <=> ADP. ATP + AMP <=> 2 ADP (R00127, EC 2.7.4.3). Catalysed by adenylate kinase: MSBR3_2597; adenylate kinase: MSBR3_2774.
4. ADP <=> ATP. ATP + NDP <=> ADP + Nucleoside triphosphate (R00331, EC 2.7.4.6). Catalysed by nucleoside-diphosphate kinase: MSBR3_1256.

[Isoleucine biosynthesis, pyruvate => 2-oxobutanoate (module M00535, complete in this genome)]
1. Pyruvate <=> (R)-2-Methylmalate. Acetyl-CoA + Pyruvate + H2O <=> (R)-2-Methylmalate + CoA (R07399, EC 2.3.3.21). Catalysed by (R)-citramalate synthase: MSBR3_2727.
2. (R)-2-Methylmalate <=> 2-Methylmaleate. (R)-2-Methylmalate <=> 2-Methylmaleate + H2O (R03896, EC 4.2.1.35). Catalysed by 3-isopropylmalate/(R)-2-methylmalate dehydratase large subunit: MSBR3_1073; 3-isopropylmalate/(R)-2-methylmalate dehydratase small subunit: MSBR3_2221.
3. 2-Methylmaleate <=> D-erythro-3-Methylmalate. 2-Methylmaleate + H2O <=> D-erythro-3-Methylmalate (R03898, EC 4.2.1.35). Catalysed by 3-isopropylmalate/(R)-2-methylmalate dehydratase large subunit: MSBR3_1073; 3-isopropylmalate/(R)-2-methylmalate dehydratase small subunit: MSBR3_2221.
4. D-erythro-3-Methylmalate <=> 2-Oxobutanoate. 2-Oxobutanoate + CO2 + NADH + H+ <=> D-erythro-3-Methylmalate + NAD+ (R00994, EC 1.1.1.85). Catalysed by 3-isopropylmalate dehydrogenase: MSBR3_2222.

[Leucine biosynthesis, 2-oxoisovalerate => 2-oxoisocaproate (module M00432, complete in this genome)]
1. 3-Methyl-2-oxobutanoic acid + Acetyl-CoA <=> alpha-Isopropylmalate. alpha-Isopropylmalate + CoA <=> Acetyl-CoA + 3-Methyl-2-oxobutanoic acid + H2O (R01213, EC 2.3.3.13). Catalysed by 2-isopropylmalate synthase: MSBR3_0042.
2. alpha-Isopropylmalate => (2R,3S)-3-Isopropylmalate. alpha-Isopropylmalate <=> 2-Isopropylmaleate + H2O (R03968, EC 4.2.1.33). Catalysed by 3-isopropylmalate/(R)-2-methylmalate dehydratase large subunit: MSBR3_1073; 3-isopropylmalate/(R)-2-methylmalate dehydratase small subunit: MSBR3_2221. Then: (2R,3S)-3-Isopropylmalate <=> 2-Isopropylmaleate + H2O (R04001, EC 4.2.1.33). Catalysed by 3-isopropylmalate/(R)-2-methylmalate dehydratase large subunit: MSBR3_1073; 3-isopropylmalate/(R)-2-methylmalate dehydratase small subunit: MSBR3_2221.
3. (2R,3S)-3-Isopropylmalate <=> 4-Methyl-2-oxopentanoate. (2R,3S)-3-Isopropylmalate + NAD+ <=> (2S)-2-Isopropyl-3-oxosuccinate + NADH + H+ (R04426, EC 1.1.1.85). Catalysed by 3-isopropylmalate dehydrogenase: MSBR3_2222. Then: 4-Methyl-2-oxopentanoate + CO2 <=> (2S)-2-Isopropyl-3-oxosuccinate (R01652). Non-enzymatic.

[Coenzyme F430 biosynthesis, sirohydrochlorin => coenzyme F430 (module M00836, complete in this genome)]
1. Sirohydrochlorin <=> Nickel-sirohydrochlorin. Sirohydrochlorin + Nickel(2+) <=> Nickel-sirohydrochlorin + 2 H+ (R11626, EC 4.99.1.11). Catalysed by sirohydrochlorin cobalto/nickelchelatase: MSBR3_2859.
2. Nickel-sirohydrochlorin <=> Nickel-sirohydrochlorin a,c-diamide. Nickel-sirohydrochlorin + 2 ATP + 2 L-Glutamine + 2 H2O <=> Nickel-sirohydrochlorin a,c-diamide + 2 ADP + 2 L-Glutamate + 2 Orthophosphate (R11627, EC 6.3.5.12). Catalysed by Ni-sirohydrochlorin a,c-diamide synthase: MSBR3_2863.
3. Nickel-sirohydrochlorin a,c-diamide <=> 15,17(3)-Seco-F430-17(3)-acid. ATP + Nickel-sirohydrochlorin a,c-diamide + 3 Reduced acceptor + H2O <=> ADP + Orthophosphate + 15,17(3)-Seco-F430-17(3)-acid + 3 Acceptor (R11628, EC 6.3.3.7). Catalysed by Ni-sirohydrochlorin a,c-diamide reductive cyclase subunit CfbC: MSBR3_2862; Ni-sirohydrochlorin a,c-diamide reductive cyclase subunit CfbD: MSBR3_2861.
4. 15,17(3)-Seco-F430-17(3)-acid <=> Coenzyme F430. 15,17(3)-Seco-F430-17(3)-acid + ATP <=> Coenzyme F430 + ADP + Orthophosphate (R11629, EC 6.4.1.9). Catalysed by coenzyme F430 synthetase: MSBR3_2860.

[UDP-GlcNAc biosynthesis, prokaryotes, Fru-6P => UDP-GlcNAc (module M00909, complete in this genome)]
1. D-Fructose 6-phosphate <=> D-Glucosamine 6-phosphate. L-Glutamine + D-Fructose 6-phosphate <=> L-Glutamate + D-Glucosamine 6-phosphate (R00768, EC 2.6.1.16). Catalysed by glutamine---fructose-6-phosphate transaminase (isomerizing): MSBR3_2498.
2. D-Glucosamine 6-phosphate <=> alpha-D-Glucosamine 1-phosphate. alpha-D-Glucosamine 1-phosphate <=> D-Glucosamine 6-phosphate (R02060, EC 5.4.2.10). Catalysed by phosphoglucosamine mutase: MSBR3_2499.
3. alpha-D-Glucosamine 1-phosphate <=> N-Acetyl-alpha-D-glucosamine 1-phosphate. Acetyl-CoA + alpha-D-Glucosamine 1-phosphate <=> CoA + N-Acetyl-alpha-D-glucosamine 1-phosphate (R05332, EC 2.3.1.157). Catalysed by UDP-N-acetylglucosamine diphosphorylase / glucose-1-phosphate thymidylyltransferase / UDP-N-acetylgalactosamine diphosphorylase / glucosamine-1-phosphate N-acetyltransferase / galactosamine-1-phosphate N-acetyltransferase: MSBR3_2500.
4. N-Acetyl-alpha-D-glucosamine 1-phosphate <=> UDP-N-acetyl-alpha-D-glucosamine. UTP + N-Acetyl-alpha-D-glucosamine 1-phosphate <=> Diphosphate + UDP-N-acetyl-alpha-D-glucosamine (R00416, EC 2.7.7.23). Catalysed by UDP-N-acetylglucosamine diphosphorylase / glucose-1-phosphate thymidylyltransferase / UDP-N-acetylgalactosamine diphosphorylase / glucosamine-1-phosphate N-acetyltransferase / galactosamine-1-phosphate N-acetyltransferase: MSBR3_2500.

[Thiamine salvage pathway, HMP/HET => TMP (module M00899, complete in this genome)]
1. 5-(2-Hydroxyethyl)-4-methylthiazole <=> 4-Methyl-5-(2-phosphooxyethyl)thiazole. ATP + 5-(2-Hydroxyethyl)-4-methylthiazole <=> ADP + 4-Methyl-5-(2-phosphooxyethyl)thiazole (R04448, EC 2.7.1.50). Catalysed by hydroxyethylthiazole kinase: MSBR3_0538.
2. New starting compound: 4-Amino-5-hydroxymethyl-2-methylpyrimidine <=> 4-Amino-2-methyl-5-(phosphooxymethyl)pyrimidine. ATP + 4-Amino-5-hydroxymethyl-2-methylpyrimidine <=> ADP + 4-Amino-2-methyl-5-(phosphooxymethyl)pyrimidine (R03471, EC 2.7.1.49). Catalysed by hydroxymethylpyrimidine kinase / phosphomethylpyrimidine kinase / thiamine-phosphate diphosphorylase: MSBR3_1454.
3. 4-Amino-2-methyl-5-(phosphooxymethyl)pyrimidine <=> 4-Amino-5-hydroxymethyl-2-methylpyrimidine diphosphate. Reaction R04509 (MSBR3_1454), as in step 4 of module M00896.
4. 4-Amino-5-hydroxymethyl-2-methylpyrimidine diphosphate + 4-Methyl-5-(2-phosphooxyethyl)thiazole <=> Thiamin monophosphate. 4-Amino-5-hydroxymethyl-2-methylpyrimidine diphosphate + 4-Methyl-5-(2-phosphooxyethyl)thiazole <=> Diphosphate + Thiamin monophosphate (R03223, EC 2.5.1.3). Catalysed by thiamine-phosphate pyrophosphorylase: MSBR3_0537; hydroxymethylpyrimidine kinase / phosphomethylpyrimidine kinase / thiamine-phosphate diphosphorylase: MSBR3_1454; thiamine-phosphate diphosphorylase: MSBR3_0418.

[Serine biosynthesis, glycerate-3P => serine (module M00020, complete in this genome)]
1. 3-Phospho-D-glycerate <=> 3-Phosphonooxypyruvate. 3-Phospho-D-glycerate + NAD+ <=> 3-Phosphonooxypyruvate + NADH + H+ (R01513, EC 1.1.1.95). Catalysed by D-3-phosphoglycerate dehydrogenase / 2-oxoglutarate reductase: MSBR3_2048.
2. 3-Phosphonooxypyruvate <=> O-Phospho-L-serine. O-Phospho-L-serine + 2-Oxoglutarate <=> 3-Phosphonooxypyruvate + L-Glutamate (R04173, EC 2.6.1.52). Catalysed by phosphoserine aminotransferase: MSBR3_2962.
3. O-Phospho-L-serine <=> L-Serine. O-Phospho-L-serine + H2O <=> L-Serine + Orthophosphate (R00582, EC 3.1.3.3). Catalysed by phosphoserine phosphatase: MSBR3_3303.

[C10-C20 isoprenoid biosynthesis, bacteria (module M00364, complete in this genome)]
1. Dimethylallyl diphosphate + Isopentenyl diphosphate <=> Geranyl diphosphate. Dimethylallyl diphosphate + Isopentenyl diphosphate <=> Diphosphate + Geranyl diphosphate (R01658, EC 2.5.1.1). Catalysed by geranylgeranyl diphosphate synthase, type I: MSBR3_2034.
2. Geranyl diphosphate + Isopentenyl diphosphate <=> trans,trans-Farnesyl diphosphate. Geranyl diphosphate + Isopentenyl diphosphate <=> Diphosphate + trans,trans-Farnesyl diphosphate (R02003, EC 2.5.1.10). Catalysed by geranylgeranyl diphosphate synthase, type I: MSBR3_2034.
3. trans,trans-Farnesyl diphosphate + Isopentenyl diphosphate <=> Geranylgeranyl diphosphate. trans,trans-Farnesyl diphosphate + Isopentenyl diphosphate <=> Diphosphate + Geranylgeranyl diphosphate (R02061, EC 2.5.1.29). Catalysed by geranylgeranyl diphosphate synthase, type I: MSBR3_2034.

[Proline biosynthesis, glutamate => proline (module M00015, complete in this genome)]
1. L-Glutamate <=> L-Glutamyl 5-phosphate. ATP + L-Glutamate <=> ADP + L-Glutamyl 5-phosphate (R00239, EC 2.7.2.11). Catalysed by glutamate 5-kinase: MSBR3_3007.
2. L-Glutamyl 5-phosphate <=> L-Glutamate 5-semialdehyde. L-Glutamate 5-semialdehyde + Orthophosphate + NADP+ <=> L-Glutamyl 5-phosphate + NADPH + H+ (R03313, EC 1.2.1.41). Catalysed by glutamate-5-semialdehyde dehydrogenase: MSBR3_3008.
3. L-Glutamate 5-semialdehyde <=> (S)-1-Pyrroline-5-carboxylate. L-Glutamate 5-semialdehyde <=> (S)-1-Pyrroline-5-carboxylate + H2O (R03314). Non-enzymatic.
4. (S)-1-Pyrroline-5-carboxylate <=> L-Proline. L-Proline + NADP+ <=> (S)-1-Pyrroline-5-carboxylate + NADPH + H+ (R01251, EC 1.5.1.2). Catalysed by pyrroline-5-carboxylate reductase: MSBR3_1409, MSBR3_3006.

[Acetyl-CoA pathway, CO2 => acetyl-CoA (module M00422, complete in this genome)]
1. CO2 <=> CO. CO + H2O + 2 Oxidized ferredoxin <=> CO2 + 2 Reduced ferredoxin + 2 H+ (R07157, EC 1.2.7.4). Catalysed by anaerobic carbon-monoxide dehydrogenase, CODH/ACS complex subunit alpha: MSBR3_2715, MSBR3_2955; anaerobic carbon-monoxide dehydrogenase, CODH/ACS complex subunit epsilon: MSBR3_2714, MSBR3_2954; anaerobic carbon-monoxide dehydrogenase iron sulfur subunit: MSBR3_0094; anaerobic carbon-monoxide dehydrogenase catalytic subunit: MSBR3_0095.
2. CO <=> Acetyl-CoA. Reaction R09096 (MSBR3_2713, MSBR3_2953, MSBR3_2711, MSBR3_2951, MSBR3_2710, MSBR3_2950), as in step 3 of module M00357. Alternatively: Acetyl-CoA + Tetrahydrosarcinapterin <=> CoA + 5-Methyl-H4SPT + CO (R10219). Catalysed by acetyl-CoA decarbonylase/synthase, CODH/ACS complex subunit beta: MSBR3_2713, MSBR3_2953; acetyl-CoA decarbonylase/synthase, CODH/ACS complex subunit delta: MSBR3_2711, MSBR3_2951; acetyl-CoA decarbonylase/synthase, CODH/ACS complex subunit gamma: MSBR3_2710, MSBR3_2950.

[Pentose phosphate pathway, archaea, fructose-6P => ribose-5P (module M00580, complete in this genome)]
1. D-Fructose 6-phosphate <=> D-arabino-Hex-3-ulose 6-phosphate. D-arabino-Hex-3-ulose 6-phosphate <=> D-Fructose 6-phosphate (R05339, EC 5.3.1.27). Catalysed by 6-phospho-3-hexuloisomerase: MSBR3_0600; 3-hexulose-6-phosphate synthase / 6-phospho-3-hexuloisomerase: MSBR3_3372.
2. D-arabino-Hex-3-ulose 6-phosphate <=> D-Ribulose 5-phosphate. D-Ribulose 5-phosphate + Formaldehyde <=> D-arabino-Hex-3-ulose 6-phosphate (R05338, EC 4.1.2.43). Catalysed by bifunctional enzyme Fae/Hps: MSBR3_2375; 3-hexulose-6-phosphate synthase / 6-phospho-3-hexuloisomerase: MSBR3_3372.
3. D-Ribulose 5-phosphate <=> D-Ribose 5-phosphate. D-Ribose 5-phosphate <=> D-Ribulose 5-phosphate (R01056, EC 5.3.1.6). Catalysed by ribose 5-phosphate isomerase A: MSBR3_0196.

[Arginine biosynthesis, ornithine => arginine (module M00844, complete in this genome)]
1. Carbamoyl phosphate + L-Ornithine <=> L-Citrulline. Carbamoyl phosphate + L-Ornithine <=> Orthophosphate + L-Citrulline (R01398, EC 2.1.3.3). Catalysed by ornithine carbamoyltransferase: MSBR3_0107.
2. L-Citrulline + L-Aspartate <=> N-(L-Arginino)succinate. ATP + L-Citrulline + L-Aspartate <=> AMP + Diphosphate + N-(L-Arginino)succinate (R01954, EC 6.3.4.5). Catalysed by argininosuccinate synthase: MSBR3_1112.
3. N-(L-Arginino)succinate <=> L-Arginine + Fumarate. N-(L-Arginino)succinate <=> Fumarate + L-Arginine (R01086, EC 4.3.2.1). Catalysed by argininosuccinate lyase: MSBR3_1379.

[Heme biosynthesis, archaea, siroheme => heme (module M00847, complete in this genome)]
1. Siroheme <=> 12,18-Didecarboxysiroheme. Siroheme <=> 12,18-Didecarboxysiroheme + 2 CO2 (R12000, EC 4.1.1.111). Catalysed by siroheme decarboxylase: MSBR3_1993, MSBR3_1994.
2. 12,18-Didecarboxysiroheme <=> Fe-coproporphyrin III (R12001). Catalysed by Fe-coproporphyrin III synthase: MSBR3_1690.
3. Fe-coproporphyrin III <=> Heme. Fe-coproporphyrin III + 2 S-Adenosyl-L-methionine <=> Heme + 2 CO2 + 2 5'-Deoxyadenosine + 2 L-Methionine (R12002, EC 1.3.98.6). Catalysed by AdoMet-dependent heme synthase: MSBR3_1992.

[Cysteine biosynthesis, serine => cysteine (module M00021, complete in this genome)]
1. L-Serine <=> O-Acetyl-L-serine. L-Serine + Acetyl-CoA <=> O-Acetyl-L-serine + CoA (R00586, EC 2.3.1.30). Catalysed by serine O-acetyltransferase: MSBR3_0963, MSBR3_1622, MSBR3_3077.
2. O-Acetyl-L-serine + Hydrogen sulfide <=> L-Cysteine. O-Acetyl-L-serine + Hydrogen sulfide <=> L-Cysteine + Acetate (R00897, EC 2.5.1.47). Catalysed by cysteine synthase: MSBR3_0964.

[CAM (Crassulacean acid metabolism), dark (module M00168, complete in this genome)]
1. Phosphoenolpyruvate + CO2 <=> Oxaloacetate. Orthophosphate + Oxaloacetate <=> H2O + Phosphoenolpyruvate + CO2 (R00345, EC 4.1.1.31). Catalysed by phosphoenolpyruvate carboxylase: MSBR3_0916.
2. Oxaloacetate <=> (S)-Malate. (S)-Malate + NAD+ <=> Oxaloacetate + NADH + H+ (R00342, EC 1.1.1.37). Catalysed by malate dehydrogenase: MSBR3_1756.

[Cobalamin biosynthesis, anaerobic, uroporphyrinogen III => sirohydrochlorin => cobyrinate a,c-diamide (module M00924, partly present)]
1. Uroporphyrinogen III <=> Precorrin 2. 2 S-Adenosyl-L-methionine + Uroporphyrinogen III <=> 2 S-Adenosyl-L-homocysteine + Precorrin 2 (R03194, EC 2.1.1.107). Catalysed by uroporphyrin-III C-methyltransferase: MSBR3_1692.
2. Precorrin 2 <=> Sirohydrochlorin. Precorrin 2 + NAD+ <=> Sirohydrochlorin + NADH + H+ (R03947, EC 1.3.1.76). Catalysed by precorrin-2 dehydrogenase: MSBR3_1995.
3. Sirohydrochlorin <=> Cobalt-sirohydrochlorin. Sirohydrochlorin + Cobalt ion <=> Cobalt-sirohydrochlorin + 2 H+ (R05807, EC 4.99.1.3). Catalysed by sirohydrochlorin cobalto/nickelchelatase: MSBR3_2859.
4. Cobalt-sirohydrochlorin <=> Cobalt-factor III. Cobalt-sirohydrochlorin + S-Adenosyl-L-methionine <=> Cobalt-factor III + S-Adenosyl-L-homocysteine (R05808, EC 2.1.1.151). Catalysed by precorrin-2/cobalt-factor-2 C20-methyltransferase: MSBR3_3143.
5. Cobalt-factor III <=> Cobalt-precorrin 4. S-Adenosyl-L-methionine + Cobalt-factor III + Reduced acceptor <=> S-Adenosyl-L-homocysteine + Cobalt-precorrin 4 + Acceptor (R11580, EC 2.1.1.272). Catalysed by precorrin-3B C17-methyltransferase / cobalt-factor III methyltransferase: MSBR3_3147.
6. Cobalt-precorrin 4 <=> Cobalt-precorrin 5A. Cobalt-precorrin 4 + S-Adenosyl-L-methionine <=> Cobalt-precorrin 5A + S-Adenosyl-L-homocysteine (R05810, EC 2.1.1.271). Catalysed by precorrin-4/cobalt-precorrin-4 C11-methyltransferase: MSBR3_3144.
7. Cobalt-precorrin 5A <=> Cobalt-precorrin 5B. Cobalt-precorrin 5A + H2O <=> Cobalt-precorrin 5B + Acetaldehyde (R07772, EC 3.7.1.12). Catalysed by cobalt-precorrin 5A hydrolase: MSBR3_3145, MSBR3_3146.
8. Cobalt-precorrin 5B <=> Cobalt-precorrin 6. Cobalt-precorrin 5B + S-Adenosyl-L-methionine <=> Cobalt-precorrin 6 + S-Adenosyl-L-homocysteine (R07773, EC 2.1.1.195). Catalysed by cobalt-precorrin-5B (C1)-methyltransferase: MSBR3_1942.
9. Cobalt-precorrin 6 <=> Cobalt-dihydro-precorrin 6. Reaction R05812. No gene is listed for this step.
10. Cobalt-dihydro-precorrin 6 <=> Cobalt-precorrin 7. Cobalt-dihydro-precorrin 6 + S-Adenosyl-L-methionine <=> Cobalt-precorrin 7 + S-Adenosyl-L-homocysteine + CO2 (R07774, EC 2.1.1.196). Catalysed by cobalt-precorrin-6B (C15)-methyltransferase: MSBR3_3142.
11. Cobalt-precorrin 7 <=> Cobalt-precorrin 8. Cobalt-precorrin 7 + S-Adenosyl-L-methionine <=> Cobalt-precorrin 8 + S-Adenosyl-L-homocysteine (R07775, EC 2.1.1.289). Catalysed by cobalt-precorrin-7 (C5)-methyltransferase: MSBR3_1941.
12. Cobalt-precorrin 8 <=> Cobyrinate (R05814, EC 5.4.99.60). Catalysed by precorrin-8X/cobalt-precorrin-8 methylmutase: MSBR3_3148.
13. Cobyrinate <=> Cob(II)yrinate a,c diamide. Cobyrinate + 2 L-Glutamine + 2 ATP + 2 H2O <=> Cob(II)yrinate a,c diamide + 2 L-Glutamate + 2 ADP + 2 Orthophosphate (R05815, EC 6.3.5.11). Catalysed by cobyrinic acid a,c-diamide synthase: MSBR3_3392.

[De novo purine biosynthesis, PRPP + glutamine => IMP (module M00048, partly present)]
1. 5-Phospho-alpha-D-ribose 1-diphosphate + L-Glutamine <=> 5-Phosphoribosylamine. 5-Phosphoribosylamine + Diphosphate + L-Glutamate <=> L-Glutamine + 5-Phospho-alpha-D-ribose 1-diphosphate + H2O (R01072, EC 2.4.2.14). Catalysed by amidophosphoribosyltransferase: MSBR3_1450.
2. 5-Phosphoribosylamine <=> 5'-Phosphoribosylglycinamide. ATP + 5-Phosphoribosylamine + Glycine <=> ADP + Orthophosphate + 5'-Phosphoribosylglycinamide (R04144, EC 6.3.4.13). Catalysed by phosphoribosylamine---glycine ligase: MSBR3_0106.
3. 5'-Phosphoribosylglycinamide <=> 5'-Phosphoribosyl-N-formylglycinamide. 10-Formyltetrahydrofolate + 5'-Phosphoribosylglycinamide <=> Tetrahydrofolate + 5'-Phosphoribosyl-N-formylglycinamide (R04325, EC 2.1.2.2). Catalysed by phosphoribosylglycinamide formyltransferase 1: MSBR3_1471, MSBR3_2184.
4. 5'-Phosphoribosyl-N-formylglycinamide <=> 2-(Formamido)-N1-(5'-phosphoribosyl)acetamidine. ATP + 5'-Phosphoribosyl-N-formylglycinamide + L-Glutamine + H2O <=> ADP + Orthophosphate + 2-(Formamido)-N1-(5'-phosphoribosyl)acetamidine + L-Glutamate (R04463, EC 6.3.5.3). Catalysed by phosphoribosylformylglycinamidine synthase subunit PurS: MSBR3_1003; phosphoribosylformylglycinamidine synthase subunit PurQ / glutaminase: MSBR3_1002; phosphoribosylformylglycinamidine synthase subunit PurL: MSBR3_3055.
5. 2-(Formamido)-N1-(5'-phosphoribosyl)acetamidine <=> Aminoimidazole ribotide. ATP + 2-(Formamido)-N1-(5'-phosphoribosyl)acetamidine <=> ADP + Orthophosphate + Aminoimidazole ribotide (R04208, EC 6.3.3.1). Catalysed by phosphoribosylformylglycinamidine cyclo-ligase: MSBR3_2299.
6. Aminoimidazole ribotide <=> 5-Carboxyamino-1-(5-phospho-D-ribosyl)imidazole. Reaction R07404. No gene is listed for this step.
7. 5-Carboxyamino-1-(5-phospho-D-ribosyl)imidazole <=> 1-(5-Phospho-D-ribosyl)-5-amino-4-imidazolecarboxylate (R07405, EC 5.4.99.18). Catalysed by 5-(carboxyamino)imidazole ribonucleotide mutase: MSBR3_0594.
8. 1-(5-Phospho-D-ribosyl)-5-amino-4-imidazolecarboxylate <=> 1-(5'-Phosphoribosyl)-5-amino-4-(N-succinocarboxamide)-imidazole. ATP + 1-(5-Phospho-D-ribosyl)-5-amino-4-imidazolecarboxylate + L-Aspartate <=> ADP + Orthophosphate + 1-(5'-Phosphoribosyl)-5-amino-4-(N-succinocarboxamide)-imidazole (R04591, EC 6.3.2.6). Catalysed by phosphoribosylaminoimidazole-succinocarboxamide synthase: MSBR3_3050.
9. 1-(5'-Phosphoribosyl)-5-amino-4-(N-succinocarboxamide)-imidazole <=> 1-(5'-Phosphoribosyl)-5-amino-4-imidazolecarboxamide. 1-(5'-Phosphoribosyl)-5-amino-4-(N-succinocarboxamide)-imidazole <=> Fumarate + 1-(5'-Phosphoribosyl)-5-amino-4-imidazolecarboxamide (R04559, EC 4.3.2.2). Catalysed by adenylosuccinate lyase: MSBR3_3197.
10. 1-(5'-Phosphoribosyl)-5-amino-4-imidazolecarboxamide <=> 1-(5'-Phosphoribosyl)-5-formamido-4-imidazolecarboxamide. 10-Formyltetrahydrofolate + 1-(5'-Phosphoribosyl)-5-amino-4-imidazolecarboxamide <=> Tetrahydrofolate + 1-(5'-Phosphoribosyl)-5-formamido-4-imidazolecarboxamide (R04560, EC 2.1.2.3). Catalysed by phosphoribosylaminoimidazolecarboxamide formyltransferase / IMP cyclohydrolase: MSBR3_3093. Alternatively: Formate + ATP + 1-(5'-Phosphoribosyl)-5-amino-4-imidazolecarboxamide <=> ADP + Orthophosphate + 1-(5'-Phosphoribosyl)-5-formamido-4-imidazolecarboxamide (R06975, EC 6.3.4.23). Catalysed by 5-formaminoimidazole-4-carboxamide-1-(beta)-D-ribofuranosyl 5'-monophosphate synthetase: MSBR3_2218, MSBR3_2802.
11. 1-(5'-Phosphoribosyl)-5-formamido-4-imidazolecarboxamide <=> IMP. IMP + H2O <=> 1-(5'-Phosphoribosyl)-5-formamido-4-imidazolecarboxamide (R01127, EC 3.5.4.10). Catalysed by phosphoribosylaminoimidazolecarboxamide formyltransferase / IMP cyclohydrolase: MSBR3_3093.

[Reductive citrate cycle (Arnon-Buchanan cycle) (module M00173, partly present)]
1. Acetyl-CoA <=> Pyruvate. 2 Reduced ferredoxin + Acetyl-CoA + CO2 + 2 H+ <=> 2 Oxidized ferredoxin + Pyruvate + CoA (R01196, EC 1.2.7.1, 1.2.7.11). Catalysed by pyruvate ferredoxin oxidoreductase alpha subunit: MSBR3_3454; pyruvate ferredoxin oxidoreductase beta subunit: MSBR3_0188, MSBR3_3455; pyruvate ferredoxin oxidoreductase delta subunit: MSBR3_3453; pyruvate ferredoxin oxidoreductase gamma subunit: MSBR3_3452; 2-oxoglutarate/2-oxoacid ferredoxin oxidoreductase subunit alpha: MSBR3_1133; 2-oxoglutarate/2-oxoacid ferredoxin oxidoreductase subunit beta: MSBR3_1132.
2. Pyruvate <=> Phosphoenolpyruvate. ATP + Pyruvate + H2O <=> AMP + Phosphoenolpyruvate + Orthophosphate (R00199, EC 2.7.9.2). Catalysed by pyruvate, water dikinase: MSBR3_1126. Alternatively: ATP + Pyruvate + Orthophosphate <=> AMP + Phosphoenolpyruvate + Diphosphate (R00206, EC 2.7.9.1). Catalysed by pyruvate, orthophosphate dikinase: MSBR3_2032.
3. Phosphoenolpyruvate <=> Oxaloacetate. Reaction R00345 (MSBR3_0916), as in step 1 of module M00168.
Alternative to steps 2-3: Pyruvate <=> Oxaloacetate. ATP + Pyruvate + HCO3- <=> ADP + Orthophosphate + Oxaloacetate (R00344, EC 6.4.1.1). Catalysed by pyruvate carboxylase subunit A: MSBR3_1876; pyruvate carboxylase subunit B: MSBR3_1875.
4. Oxaloacetate <=> (S)-Malate. Reaction R00342 (MSBR3_1756), as in step 2 of module M00168.
5. (S)-Malate <=> Fumarate. (S)-Malate <=> Fumarate + H2O (R01082, EC 4.2.1.2). Catalysed by fumarate hydratase subunit alpha: MSBR3_0961; fumarate hydratase subunit beta: MSBR3_0960.
6. Fumarate <=> Succinate. Reaction R02164 or R00402. No gene is listed for this step.
7. Succinate <=> Succinyl-CoA. Reaction R00405. No gene is listed for this step.
8. Succinyl-CoA <=> 2-Oxoglutarate. 2 Reduced ferredoxin + Succinyl-CoA + CO2 + 2 H+ <=> 2 Oxidized ferredoxin + 2-Oxoglutarate + CoA (R01197, EC 1.2.7.11, 1.2.7.3). Catalysed by 2-oxoglutarate/2-oxoacid ferredoxin oxidoreductase subunit alpha: MSBR3_1133; 2-oxoglutarate/2-oxoacid ferredoxin oxidoreductase subunit beta: MSBR3_1132.
9. 2-Oxoglutarate <=> Isocitrate. Reaction R00267. No gene is listed for this step.
10. Isocitrate <=> cis-Aconitate. Reaction R01900 (MSBR3_2127), as in step 2 of module M00010.
11. cis-Aconitate <=> Citrate. Reaction R01325 (MSBR3_2127), as in step 2 of module M00010.
12. Citrate <=> (3S)-Citryl-CoA. Reaction R01322. No gene is listed for this step.
13. (3S)-Citryl-CoA <=> Oxaloacetate + Acetyl-CoA. Reaction R00354. No gene is listed for this step.
